One subsystem of bsubtilis (hollowjellyfish0405/GEM-Analysis-gapseq-AlphaGEM-Zebrafish), a genome-scale metabolic model of an organism or community that the file does not name: 4 reactions and 1 gene.

reaction | equation | compartment | EC | gene rule | PMID
Glycochenodeoxycholate amidohydrolase | H2O + Glycochenodeoxycholate => Glycine + Chenodiol | extracellular space | 3.5.1.24 | sp_P54948_P54948 | -
Glycodeoxycholate amidohydrolase | H2O + Glycodeoxycholate <=> Glycine + Deoxycholate | cytosol | 3.5.1.24 | sp_P54948_P54948 | -
Taurodeoxycholate amidohydrolase | H2O + Taurodeoxycholate <=> Taurine + Deoxycholate | cytosol | 3.5.1.24 | - | -
Glycocholate amidohydrolase | H2O + Glycocholate => Glycine + Cholate | extracellular space | 3.5.1.24 | sp_P54948_P54948 | -

Subsystem: bile acids deconjugation